One subsystem of AGORA2 Clostridium clostridioforme YL32, a genome-scale metabolic model of Clostridium clostridioforme YL32, version 2.01: 11 reactions and 10 genes.

1. Erythrose 4-phosphate dehydrogenase, EC 1.2.1.72
   D-Erythrose 4-phosphate + H2O + NAD+ ⇌ 4-Phospho-D-erythronate + 2 H+ + NADH  (cytosol)
   Genes: Clostridium_clostridioforme_YL32__.RAST.CDS.6744

2. Pyridoxine biosynthesis glutamine amidotransferase, EC 2.4.2.-
   Glyceraldehyde 3-phosphate + L-glutamine + D-ribulose 5-phosphate(2-) → L-glutamate + 3 H2O + H+ + phosphate + Pyridoxal 5-phosphate  (cytosol)

3. O-Phospho-4-hydroxy-L-threonine:2-oxoglutarate aminotransferase, EC 2.6.1.52
   L-glutamate + 2-Oxo-3-hydroxy-4-phosphobutanoate ⇌ 2-Oxoglutarate + O-Phospho-4-hydroxy-L-threonine  (cytosol)
   Genes: Clostridium_clostridioforme_YL32__.RAST.CDS.3402

4. 4-Hydroxy-L-threonine synthase, EC 4.2.3.1
   H2O + O-Phospho-4-hydroxy-L-threonine → 4-Hydroxy-L-threonine + phosphate  (cytosol)
   Genes: Clostridium_clostridioforme_YL32__.RAST.CDS.3954 or Clostridium_clostridioforme_YL32__.RAST.CDS.6830

5. NAD-dependent threonine 4-phosphate dehydrogenase, EC 1.1.1.262
   NAD+ + O-Phospho-4-hydroxy-L-threonine ⇌ 2-Amino-3-oxo-4-phosphonooxybutyrate + H+ + NADH  (cytosol)
   Genes: Clostridium_clostridioforme_YL32__.RAST.CDS.3632 or Clostridium_clostridioforme_YL32__.RAST.CDS.3222 or Clostridium_clostridioforme_YL32__.RAST.CDS.4244 or Clostridium_clostridioforme_YL32__.RAST.CDS.3112

6. Pyridoxamine Kinase, EC 2.7.1.35
   ATP + Pyridoxamine → ADP + H+ + Pyridoxamine 5-phosphate  (cytosol)
   Genes: Clostridium_clostridioforme_YL32__.RAST.CDS.1377

7. Pyridoxamine 5-Phosphate Oxidase, EC 1.4.3.5
   H2O + O2 + Pyridoxamine 5-phosphate → Hydrogen peroxide + Ammonium + Pyridoxal 5-phosphate  (cytosol)
   Genes: Clostridium_clostridioforme_YL32__.RAST.CDS.6276

8. Pyridoxal Kinase, EC 2.7.1.35
   ATP + Pyridoxal → ADP + H+ + Pyridoxal 5-phosphate  (cytosol)
   Genes: Clostridium_clostridioforme_YL32__.RAST.CDS.1377

9. Pyridoxine Kinase, EC 2.7.1.35
   ATP + Pyridoxine → ADP + H+ + Pyridoxine 5-phosphate  (cytosol)
   Genes: Clostridium_clostridioforme_YL32__.RAST.CDS.1377

10. Pyridoxine 5-Phosphate Oxidase, EC 1.4.3.5
   O2 + Pyridoxine 5-phosphate → Hydrogen peroxide + Pyridoxal 5-phosphate  (cytosol)
   Genes: Clostridium_clostridioforme_YL32__.RAST.CDS.6276

11. pyridoxine 5-phosphate oxidase (anaerboic, EC 1.4.3.5
   NAD+ + Pyridoxine 5-phosphate → H+ + NADH + Pyridoxal 5-phosphate  (cytosol)

Genes: Clostridium_clostridioforme_YL32__.RAST.CDS.3954, Clostridium_clostridioforme_YL32__.RAST.CDS.6830, Clostridium_clostridioforme_YL32__.RAST.CDS.6744, Clostridium_clostridioforme_YL32__.RAST.CDS.3402, Clostridium_clostridioforme_YL32__.RAST.CDS.6276, Clostridium_clostridioforme_YL32__.RAST.CDS.3632, Clostridium_clostridioforme_YL32__.RAST.CDS.3222, Clostridium_clostridioforme_YL32__.RAST.CDS.4244, Clostridium_clostridioforme_YL32__.RAST.CDS.3112, Clostridium_clostridioforme_YL32__.RAST.CDS.1377

Subsystem: Vitamin B6 metabolism